Cardiolipin Biosynthesis CL(11:0/19:0/i-20:0/23:0) (PW261642)

Organism: Mus musculus
Category: Metabolic
Propagated by homology from PW187142

Summary
Cardiolipin (CL) is an important component of the inner mitochondrial membrane where it constitutes about 20% of the total lipid composition. It is essential for the optimal function of numerous enzymes that are involved in mitochondrial energy metabolism (Wikipedia). Cardiolipin biosynthesis occurs mainly in the mitochondria, but there also exists an alternative synthesis route for CDP-diacylglycerol that takes place in the endoplasmic reticulum. This second route may supplement this pathway. All membrane-localized enzymes are coloured dark green in the image. First, dihydroxyacetone phosphate (or glycerone phosphate) from glycolysis is used by the cytosolic enzyme glycerol-3-phosphate dehydrogenase [NAD(+)] to synthesize sn-glycerol 3-phosphate. Second, the mitochondrial outer membrane enzyme glycerol-3-phosphate acyltransferase esterifies an acyl-group to the sn-1 position of sn-glycerol 3-phosphate to form 1-acyl-sn-glycerol 3-phosphate (lysophosphatidic acid or LPA). Third, the enzyme 1-acyl-sn-glycerol-3-phosphate acyltransferase converts LPA into phosphatidic acid (PA or 1,2-diacyl-sn-glycerol 3-phosphate) by esterifying an acyl-group to the sn-2 position of the glycerol backbone. PA is then transferred to the inner mitochondrial membrane to continue cardiolipin synthesis. Fourth, magnesium-dependent phosphatidate cytidylyltransferase catalyzes the conversion of PA into CDP-diacylglycerol. Fifth, CDP-diacylglycerol--glycerol-3-phosphate 3-phosphatidyltransferase synthesizes phosphatidylglycerophosphate (PGP). Sixth, phosphatidylglycerophosphatase and protein-tyrosine phosphatase dephosphorylates PGP to form phosphatidylglycerol (PG). Last, cardiolipin synthase catalyzes the synthesis of cardiolipin by transferring a phosphatidyl group from a second CDP-diacylglycerol to PG. It requires a divalent metal cation cofactor.

Proteins
Glycerol-3-phosphate dehydrogenase [NAD(+)], cytoplasmic (Gpd1, P13707); Glycerol-3-phosphate dehydrogenase [NAD(+)], cytoplasmic (Gpd1, Q5DTS5); 1-Acyl-sn-glycerol-3-phosphate acyltransferase epsilon (Agpat5, Q9D1E8); 1-acyl-sn-glycerol-3-phosphate acyltransferase epsilon (Agpat5, Q8CGN6); Phosphatidate cytidylyltransferase 2 (Cds2, Q99L43); Phosphatidate cytidylyltransferase 2 (Cds2, Q6NSU1); CDP-diacylglycerol--glycerol-3-phosphate 3-phosphatidyltransferase, mitochondrial (Pgs1, Q8BHF7); CDP-diacylglycerol--glycerol-3-phosphate 3-phosphatidyltransferase, mitochondrial (Pgs1, Q8R4R7); Phosphatidylglycerophosphatase and protein-tyrosine phosphatase 1 (Ptpmt1, Q66GT5); Phosphatidylglycerophosphatase and protein-tyrosine phosphatase 1 (Ptpmt1, Q9D622); Glycerol-3-phosphate acyltransferase

Genes in the diagram
Gpam

Metabolites
Coenzyme A; Cytidine monophosphate; Cytidine triphosphate; Dihydroxyacetone phosphate; Glycerol 3-phosphate; Hydrogen Ion; NAD; NADH; Nonadecanoyl-CoA; PG(16:0/16:0); Phosphate; Pyrophosphate; Undecanoyl-CoA; Water

Reactions among these elements
1. Dihydroxyacetone phosphate + NADH => Glycerol 3-phosphate + NAD; catalysed by Glycerol-3-phosphate dehydrogenase [NAD(+)], cytoplasmic (Gpd1)